One subsystem of Oscillatoria-nigro-viridis (paromita98/RECONSTRUCTION-OF-GENOME-SCALE-METABOLIC-MODEL), a genome-scale metabolic model of an organism or community that the file does not name: 6 reactions and 1 gene.

1. diphosphate phosphohydrolase, EC 3.6.1.1
   H2O + PPi → 2 Phosphate + H+  (cytosol)
   Genes: NC_019729_1_387790_387296

2. Triphosphate phosphohydrolase, EC 3.6.1.1
   H2O + Triphosphate → PPi + Phosphate + H+  (cytosol)
   Genes: NC_019729_1_387790_387296

3. AMP:diphosphate phospho-D-ribosyltransferase, EC 2.4.2.7
   PRPP + Adenine → PPi + H+ + AMP  (cytosol)

4. GMP:diphosphate 5-phospho-alpha-D-ribosyltransferase, EC 2.4.2.7
   PRPP + Guanine → PPi + H+ + GMP  (cytosol)

5. 1-(5'-Phosphoribosyl)-5-amino-4-imidazolecarboxamide:pyrophosphate phosphoribosyltransferase, EC 2.4.2.7
   PRPP + 5-Amino-4-imidazolecarboxyamide → PPi + H+ + AICAR  (cytosol)

6. adenine phosphoribosyltransferase, EC 2.4.2.7
   PPi + H+ + AICAR ⇌ PRPP + C04051  (cytosol)

Subsystem: glyphosate degradation III